One carbon pool by folate in Lactobacillus delbrueckii subsp. delbrueckii
Subsystem of Lactobacillus delbrueckii subsp. delbrueckii strain KCTC 13731 (Tjmoutinho/Lactobacillus), a genome-scale metabolic model of Lactobacillus delbrueckii subsp. delbrueckii. It holds 10 reactions and 6 genes.
The model file names no subsystems; reactions are grouped by the subsystem or pathway that their identifiers have in BiGG, VMH, KEGG or MetaCyc, so a group may be only a fragment of its pathway.

reaction | equation | compartment | EC | gene rule | PMID
rxn00907_c: 5,10-methylenetetrahydrofolate:NADP+ oxidoreductase | NADP + 5-10-Methylenetetrahydrofolate <=> NADPH + 5-10-Methenyltetrahydrofolate | cytosol | 1.5.1.5 | 83684_._5_._peg_._1233 and 83684_._5_._peg_._1233 | -
rxn01211_c: 5,10-Methenyltetrahydrofolate 5-hydrolase(decyclizing) | H2O + 5-10-Methenyltetrahydrofolate <=> H+ + 10-Formyltetrahydrofolate | cytosol | 3.5.4.9 | 83684_._5_._peg_._898 or (83684_._5_._peg_._1233 and 83684_._5_._peg_._1233) | -
rxn00690_c: Formate:tetrahydrofolate ligase (ADP-forming) | ATP + Formate + Tetrahydrofolate <=> ADP + Phosphate + 10-Formyltetrahydrofolate | cytosol | 6.3.4.3 | 83684_._5_._peg_._898 | -
rxn03005_c: rxn03005 | 2 H+ + Tetrahydrofolate + N-Formyl-GAR <=> H2O + 5-10-Methenyltetrahydrofolate + GAR | cytosol | 2.1.2.2 | 83684_._5_._peg_._1251 | -
rxn01652_c: S-Aminomethyldihydrolipoylprotein:(6S)-tetrahydrofolate aminomethyltransferase (ammonia-forming) | H2O + 5-10-Methenyltetrahydrofolate <=> H+ + 5-Formyltetrahydrofolate | cytosol | 2.1.2.10 | 83684_._5_._peg_._1251 | -
rxn02283_c: 5-Formyltetrahydrofolate:L-glutamate N-formiminotransferase | L-Glutamate + 5-Formyltetrahydrofolate <=> H+ + Tetrahydrofolate + N-Formyl-L-glutamate | cytosol | 2.1.2.5 | 83684_._5_._peg_._1221 | -
rxn00686_c: 5,6,7,8-Tetrahydrofolate:NADP+ oxidoreductase | NADP + Tetrahydrofolate <=> NADPH + H+ + Dihydrofolate | cytosol | 1.5.1.3 | 83684_._5_._peg_._719 | -
rxn01602_c: Dihydrofolate:NADP+ oxidoreductase | NADP + Dihydrofolate <=> NADPH + H+ + Folate | cytosol | 1.5.1.3 | 83684_._5_._peg_._719 | -
rxn01653_c: 5-Formyltetrahydrofolate cyclo-ligase (ADP-forming) | ATP + 5-Formyltetrahydrofolate => ADP + Phosphate + 5-10-Methenyltetrahydrofolate | cytosol | 6.3.3.2 | 83684_._5_._peg_._1290 | -
rxn04954_c: 5-methyltetrahydrofolate:NAD+ oxidoreductase | NADH + H+ + 5-10-Methylenetetrahydrofolate => NAD + 5-Methyltetrahydrofolate | cytosol | 1.5.1.20 | - | -

Genes: 83684_._5_._peg_._1233, 83684_._5_._peg_._1221, 83684_._5_._peg_._898, 83684_._5_._peg_._1290, 83684_._5_._peg_._1251, 83684_._5_._peg_._719